One subsystem of Path2Models BMID000000142283, a genome-scale metabolic model of Microcoleus sp. PCC 7113: 44 reactions and 17 genes.
The model assigns no subsystems; reactions are grouped by the KEGG pathway of their KEGG reaction, so a group may be only a fragment of its pathway. Arrows are two-way because the pipeline did not curate directions.

reaction | equation | compartment | EC | gene rule | PMID
R07765 | H(+) + NADH(2-) + (2E)-Octadecenoyl-[acp] ⇌ Octadecanoyl-[acyl-carrier protein] + NAD(+) | intracellular | 1.3.1.93 | Mic7113_2170 | -
Acyl-[acyl-carrier-protein],hydrogen-donor:oxygen oxidoreductase | Oleoyl-[acyl-carrier protein] + 2 H2O + an oxidized electron acceptor ⇌ Octadecanoyl-[acyl-carrier protein] + AH2 + dioxygen | intracellular | 1.14.19.2 | Mic7113_0019 or Mic7113_1889 | -
Hexadecanoyl-[acyl-carrier protein]:malonyl-CoA C-acyltransferase(decarboxylating, oxoacyl- and enoyl-reducing) | H(+) + NADH(2-) + trans-Hexadec-2-enoyl-[acp] ⇌ NAD(+) + palmitoyl-[acyl-carrier protein] | intracellular | 1.3.1.9, 2.3.1.86 | Mic7113_2170 | -
R07762 | CO(2) + 3-Oxostearoyl-[acp] + holo-[acyl-carrier protein] ⇌ carboxyacetyl-[acyl-carrier protein] + palmitoyl-[acyl-carrier protein] | intracellular | 2.3.1.179, 2.3.1.199, 2.3.1.41 | Mic7113_0361 or Mic7113_5710 | -
Hexadecanoyl-[acyl-carrier protein:malonyl-CoA C-acyltransferase(decarboxylating, oxoacyl- and enoyl-reducing and thioester-hydrolysing) | H(+) + trans-Hexadec-2-enoyl-[acp] + NADPH ⇌ NADP(+) + palmitoyl-[acyl-carrier protein] | intracellular | 1.3.1.10, 2.3.1.85 | Mic7113_2170 | -
R07763 | H(+) + 3-Oxostearoyl-[acp] + NADPH ⇌ 3-Hydroxyoctadecanoyl-[acp] + NADP(+) | intracellular | 1.1.1.100 | Mic7113_2658 or Mic7113_4275 or Mic7113_5404 | -
R07764 | H2O + (2E)-Octadecenoyl-[acp] ⇌ 3-Hydroxyoctadecanoyl-[acp] | intracellular | 4.2.1.134 | Mic7113_5088 | -
(3R)-3-Hydroxypalmitoyl-[acyl-carrier-protein]:NADP+ oxidoreductase | H(+) + 3-oxopalmitoyl-[acyl-carrier protein] + NADPH ⇌ (3R)-3-Hydroxypalmitoyl-[acyl-carrier protein] + NADP(+) | intracellular | 1.1.1.100, 2.3.1.85, 2.3.1.86 | Mic7113_2658 or Mic7113_4275 or Mic7113_5404 | -
(3R)-3-Hydroxypalmitoyl-[acyl-carrier-protein] hydro-lyase | H2O + trans-Hexadec-2-enoyl-[acp] ⇌ (3R)-3-Hydroxypalmitoyl-[acyl-carrier protein] | intracellular | 2.3.1.85, 2.3.1.86, 4.2.1.59, 4.2.1.61 | Mic7113_5088 | -
(3R)-3-Hydroxytetradecanoyl-[acyl-carrier-protein]:NADP+ oxidoreductase | H(+) + 3-Oxotetradecanoyl-[acp] + NADPH ⇌ (3R)-3-Hydroxytetradecanoyl-[acyl-carrier protein] + NADP(+) | intracellular | 1.1.1.100, 2.3.1.85, 2.3.1.86 | Mic7113_2658 or Mic7113_4275 or Mic7113_5404 | -
(3R)-3-Hydroxypalmitoyl-[acyl-carrier-protein] hydro-lyase | H2O + trans-Tetradec-2-enoyl-[acp] ⇌ (3R)-3-Hydroxytetradecanoyl-[acyl-carrier protein] | intracellular | 2.3.1.85, 2.3.1.86, 4.2.1.59, 4.2.1.61 | Mic7113_5088 | -
(3R)-3-Hydroxydodecanoyl-[acyl-carrier-protein]:NADP+ oxidoreductase | H(+) + 3-Oxododecanoyl-[acp] + NADPH ⇌ (R)-3-Hydroxydodecanoyl-[acp] + NADP(+) | intracellular | 1.1.1.100, 2.3.1.85, 2.3.1.86 | Mic7113_2658 or Mic7113_4275 or Mic7113_5404 | -
(3R)-3-Hydroxybutanoyl-[acyl-carrier-protein] hydro-lyase | H2O + trans-Dodec-2-enoyl-[acp] ⇌ (R)-3-Hydroxydodecanoyl-[acp] | intracellular | 2.3.1.85, 2.3.1.86, 4.2.1.58, 4.2.1.59, 4.2.1.60, 4.2.1.61 | Mic7113_5088 | -
(3R)-3-Hydroxydecanoyl-[acyl-carrier-protein]:NADP+ oxidoreductase | H(+) + 3-Oxodecanoyl-[acp] + NADPH ⇌ (3R)-3-Hydroxydecanoyl-[acyl-carrier protein] + NADP(+) | intracellular | 1.1.1.100, 2.3.1.85, 2.3.1.86 | Mic7113_2658 or Mic7113_4275 or Mic7113_5404 | -
(3R)-3-Hydroxybutanoyl-[acyl-carrier-protein] hydro-lyase | H2O + trans-Dec-2-enoyl-[acp] ⇌ (3R)-3-Hydroxydecanoyl-[acyl-carrier protein] | intracellular | 2.3.1.85, 2.3.1.86, 4.2.1.58, 4.2.1.59, 4.2.1.60, 4.2.1.61 | Mic7113_5088 | -
(3R)-3-Hydroxyoctanoyl-[acyl-carrier-protein]:NADP+ oxidoreductase | H(+) + 3-Oxooctanoyl-[acp] + NADPH ⇌ (3R)-3-Hydroxyoctanoyl-[acyl-carrier protein] + NADP(+) | intracellular | 1.1.1.100, 2.3.1.85, 2.3.1.86 | Mic7113_2658 or Mic7113_4275 or Mic7113_5404 | -
(3R)-3-Hydroxybutanoyl-[acyl-carrier-protein] hydro-lyase | H2O + trans-Oct-2-enoyl-[acp] ⇌ (3R)-3-Hydroxyoctanoyl-[acyl-carrier protein] | intracellular | 2.3.1.85, 2.3.1.86, 4.2.1.58, 4.2.1.59, 4.2.1.61 | Mic7113_5088 | -
(3R)-3-Hydroxyhexanoyl-[acyl-carrier-protein]:NADP+ oxidoreductase | H(+) + 3-Oxohexanoyl-[acp] + NADPH ⇌ (R)-3-Hydroxyhexanoyl-[acp] + NADP(+) | intracellular | 1.1.1.100, 2.3.1.85, 2.3.1.86 | Mic7113_2658 or Mic7113_4275 or Mic7113_5404 | -
(3R)-3-Hydroxybutanoyl-[acyl-carrier-protein] hydro-lyase | H2O + trans-Hex-2-enoyl-[acp] ⇌ (R)-3-Hydroxyhexanoyl-[acp] | intracellular | 2.3.1.85, 2.3.1.86, 4.2.1.58, 4.2.1.59 | Mic7113_5088 | -
(3R)-3-Hydroxybutanoyl-[acyl-carrier protein]:NADP+ oxidoreductase | H(+) + acetoacetyl-[acyl-carrier protein] + NADPH ⇌ NADP(+) + (3R)-3-Hydroxybutanoyl-[acyl-carrier protein] | intracellular | 1.1.1.100, 2.3.1.85, 2.3.1.86 | Mic7113_2658 or Mic7113_4275 or Mic7113_5404 | -
(3R)-3-Hydroxybutanoyl-[acyl-carrier-protein] hydro-lyase | H2O + But-2-enoyl-[acyl-carrier protein] ⇌ (3R)-3-Hydroxybutanoyl-[acyl-carrier protein] | intracellular | 4.2.1.58, 4.2.1.59 | Mic7113_5088 | -
Tetradecanoyl-[acyl-carrier protein]:malonyl-CoA C-acyltransferase(decarboxylating, oxoacyl- and enoyl-reducing and thioester-hydrolysing) | H(+) + trans-Tetradec-2-enoyl-[acp] + NADPH ⇌ NADP(+) + myristoyl-[acyl-carrier protein] | intracellular | 1.3.1.10, 2.3.1.85 | Mic7113_2170 | -
Tetradecanoyl-[acyl-carrier protein]:malonyl-[acyl-carrier-protein] C-acyltransferase (decarboxylating) | CO(2) + 3-oxopalmitoyl-[acyl-carrier protein] + holo-[acyl-carrier protein] ⇌ carboxyacetyl-[acyl-carrier protein] + myristoyl-[acyl-carrier protein] | intracellular | 2.3.1.179, 2.3.1.180, 2.3.1.41, 2.3.1.85, 2.3.1.86 | Mic7113_0361 or Mic7113_5710 | -
Acyl-[acyl-carrier-protein]:malonyl-[acyl-carrier-protein] C-acyltransferase (decarboxylating) | acetyl-[acyl-carrier protein] + carboxyacetyl-[acyl-carrier protein] ⇌ acetoacetyl-[acyl-carrier protein] + CO(2) + holo-[acyl-carrier protein] | intracellular | 2.3.1.179, 2.3.1.180, 2.3.1.41, 2.3.1.85, 2.3.1.86 | Mic7113_3695 or Mic7113_0361 or Mic7113_5710 | -
acetyl-CoA:[acyl-carrier-protein] S-acetyltransferase | CoA + acetyl-[acyl-carrier protein] ⇌ acetyl-CoA(4-) + holo-[acyl-carrier protein] | intracellular | 2.3.1.179, 2.3.1.180, 2.3.1.38, 2.3.1.41, 2.3.1.85, 2.3.1.86 | Mic7113_3695 | -
dodecanoyl-[acyl-carrier-protein]:malonyl-[acyl-carrier-protein] C-acyltransferase (decarboxylating) | CO(2) + 3-Oxotetradecanoyl-[acp] + holo-[acyl-carrier protein] ⇌ carboxyacetyl-[acyl-carrier protein] + a dodecanoyl-[acp] | intracellular | 2.3.1.179, 2.3.1.180, 2.3.1.41, 2.3.1.85, 2.3.1.86 | Mic7113_0361 or Mic7113_5710 | -
Dodecanoyl-[acyl-carrier protein]:malonyl-CoA C-acyltransferase(decarboxylating, oxoacyl- and enoyl-reducing) | H(+) + NADH(2-) + trans-Dodec-2-enoyl-[acp] ⇌ a dodecanoyl-[acp] + NAD(+) | intracellular | 1.3.1.9, 2.3.1.86 | Mic7113_2170 | -
Dodecanoyl-[acyl-carrier protein]: malonyl-CoA C-acyltransferase(decarboxylating, oxoacyl- and enoyl-reducing and thioester-hydrolysing) | H(+) + trans-Dodec-2-enoyl-[acp] + NADPH ⇌ NADP(+) + a dodecanoyl-[acp] | intracellular | 1.3.1.10, 2.3.1.85 | Mic7113_2170 | -
Decanoyl-[acyl-carrier protein]:malonyl-CoA C-acyltransferase(decarboxylating, oxoacyl- and enoyl-reducing and thioester-hydrolysing) | H(+) + trans-Dec-2-enoyl-[acp] + NADPH ⇌ decanoyl-[acyl-carrier protein] + NADP(+) | intracellular | 1.3.1.10, 2.3.1.85 | Mic7113_2170 | -
Decanoyl-[acyl-carrier protein]:malonyl-[acyl-carrier-protein] C-acyltransferase (decarboxylating) | CO(2) + 3-Oxododecanoyl-[acp] + holo-[acyl-carrier protein] ⇌ decanoyl-[acyl-carrier protein] + carboxyacetyl-[acyl-carrier protein] | intracellular | 2.3.1.179, 2.3.1.180, 2.3.1.41, 2.3.1.85, 2.3.1.86 | Mic7113_0361 or Mic7113_5710 | -
Decanoyl-[acyl-carrier protein]:malonyl-CoA C-acyltransferase(decarboxylating, oxoacyl- and enoyl-reducing) | H(+) + NADH(2-) + trans-Dec-2-enoyl-[acp] ⇌ decanoyl-[acyl-carrier protein] + NAD(+) | intracellular | 1.3.1.9, 2.3.1.86 | Mic7113_2170 | -
Tetradecanoyl-[acyl-carrier protein]:malonyl-CoA C-acyltransferase(decarboxylating, oxoacyl- and enoyl-reducing) | H(+) + NADH(2-) + trans-Tetradec-2-enoyl-[acp] ⇌ myristoyl-[acyl-carrier protein] + NAD(+) | intracellular | 1.3.1.9, 2.3.1.86 | Mic7113_2170 | -
Octanoyl-[acyl-carrier protein]:malonyl-CoA C-acyltransferase(decarboxylating, oxoacyl- and enoyl-reducing) | H(+) + NADH(2-) + trans-Oct-2-enoyl-[acp] ⇌ NAD(+) + octanoyl-[acyl-carrier protein] | intracellular | 1.3.1.9, 2.3.1.86 | Mic7113_2170 | -
Hexanoyl-[acyl-carrier protein]:malonyl-CoA C-acyltransferase(decarboxylating, oxoacyl- and enoyl-reducing) | H(+) + NADH(2-) + trans-Hex-2-enoyl-[acp] ⇌ Hexanoyl-[acp] + NAD(+) | intracellular | 1.3.1.9, 2.3.1.86 | Mic7113_2170 | -
hexanoyl-[acyl-carrier protein]:malonyl-[acyl-carrier-protein] C-acyltransferase (decarboxylating) | CO(2) + 3-Oxooctanoyl-[acp] + holo-[acyl-carrier protein] ⇌ carboxyacetyl-[acyl-carrier protein] + Hexanoyl-[acp] | intracellular | 2.3.1.179, 2.3.1.180, 2.3.1.41, 2.3.1.85, 2.3.1.86 | Mic7113_0361 or Mic7113_5710 | -
Hexanoyl-[acyl-carrier protein]:oxoacyl- and enoyl-reducing and thioester-hydrolysing) | H(+) + trans-Hex-2-enoyl-[acp] + NADPH ⇌ Hexanoyl-[acp] + NADP(+) | intracellular | 1.3.1.10, 2.3.1.85 | Mic7113_2170 | -
Octanoyl-[acyl-carrier protein]:malonyl-CoA C-acyltransferase(decarboxylating, oxoacyl- and enoyl-reducing and thioester-hydrolysing) | H(+) + trans-Oct-2-enoyl-[acp] + NADPH ⇌ NADP(+) + octanoyl-[acyl-carrier protein] | intracellular | 1.3.1.10, 2.3.1.85 | Mic7113_2170 | -
Butyryl-[acyl-carrier protein]:malonyl-CoA C-acyltransferase(decarboxylating, oxoacyl- and enoyl-reducing and thioester-hydrolysing) | H(+) + But-2-enoyl-[acyl-carrier protein] + NADPH ⇌ Butyryl-[acp] + NADP(+) | intracellular | 1.3.1.10 | Mic7113_2170 | -
butyryl-[acyl-carrier protein]:malonyl-[acyl-carrier-protein] C-acyltransferase (decarboxylating) | CO(2) + 3-Oxohexanoyl-[acp] + holo-[acyl-carrier protein] ⇌ carboxyacetyl-[acyl-carrier protein] + Butyryl-[acp] | intracellular | 2.3.1.179, 2.3.1.180, 2.3.1.41, 2.3.1.85, 2.3.1.86 | Mic7113_0361 or Mic7113_5710 | -
Butyryl-[acyl-carrier protein]:malonyl-CoA C-acyltransferase(decarboxylating, oxoacyl- and enoyl-reducing) | H(+) + NADH(2-) + But-2-enoyl-[acyl-carrier protein] ⇌ Butyryl-[acp] + NAD(+) | intracellular | 1.3.1.9, 2.3.1.86 | Mic7113_2170 | -
Octanoyl-[acyl-carrier protein]:malonyl-[acyl-carrier-protein] C-acyltransferase (decarboxylating) | CO(2) + 3-Oxodecanoyl-[acp] + holo-[acyl-carrier protein] ⇌ carboxyacetyl-[acyl-carrier protein] + octanoyl-[acyl-carrier protein] | intracellular | 2.3.1.179, 2.3.1.180, 2.3.1.41, 2.3.1.85, 2.3.1.86 | Mic7113_0361 or Mic7113_5710 | -
Malonyl-CoA:[acyl-carrier-protein] S-malonyltransferase | CoA + carboxyacetyl-[acyl-carrier protein] ⇌ malonyl-CoA(5-) + holo-[acyl-carrier protein] | intracellular | 2.3.1.0, 2.3.1.39, 2.3.1.85, 2.3.1.86 | Mic7113_1876 | -
Acetyl-CoA:carbon-dioxide ligase (ADP-forming) | H(+) + malonyl-CoA(5-) + ADP + phosphate ⇌ acetyl-CoA(4-) + ATP + bicarbonate | intracellular | 6.4.1.2 | Mic7113_1917 or Mic7113_2097 or Mic7113_3724 or Mic7113_4538 | -
Palmitate:CoA ligase (AMP-forming) | diphosphate(3-) + AMP + palmitoyl-CoA ⇌ palmitate + CoA + ATP | intracellular | 6.2.1.12, 6.2.1.3 | Mic7113_2370 or Mic7113_3193 | -

Genes: Mic7113_2170, Mic7113_5088, Mic7113_0361, Mic7113_5710, Mic7113_2658, Mic7113_4275, Mic7113_5404, Mic7113_3695, Mic7113_1876, Mic7113_2370, Mic7113_3193, Mic7113_1917, Mic7113_2097, Mic7113_3724, Mic7113_4538, Mic7113_0019, Mic7113_1889

Subsystem: Fatty acid biosynthesis